One subsystem of all_models_refined (auz107/DS_Lab), a genome-scale metabolic model of Scheffersomyces stipitis: 9 reactions and 5 genes.

- all-trans-Hexaprenyl diphosphate_C30H52O7P2 + 4-Hydroxybenzoate_C7H6O3 -> Diphosphate_P2H4O7 + 3-Hexaprenyl-4-hydroxybenzoate_C37H54O3. Coq2, no gene assigned.
- Oxygen_O2 + 3-Hexaprenyl-4-hydroxybenzoate_C37H54O3 -> 3-Hexaprenyl-4,5-dihydroxybenzoate_C37H54O4. Enzyme not yet characterized, no gene assigned.
- S-Adenosyl-L-methionine_C15H22N6O5S + 3-Hexaprenyl-4,5-dihydroxybenzoate_C37H54O4 -> H+_H + S-Adenosyl-L-homocysteine_C14H20N6O5S + 3-Hexaprenyl-4-hydroxy-5-methoxybenzoate_C38H56O4. Coq3, encoded by PICST_31991.
- 3-Hexaprenyl-4-hydroxy-5-methoxybenzoate_C38H56O4 -> CO2_CO2 + 2-Hexaprenyl-6-methoxyphenol_C37H56O2. 3-Hexaprenyl-4-hydroxy-5-methoxybenzoate, no gene assigned.
- Oxygen_O2 + 2-Hexaprenyl-6-methoxyphenol_C37H56O2 -> H2O_H2O + 2-Hexaprenyl-6-methoxy-1,4-benzoquinone_C37H54O3. Coq5, no gene assigned.
- S-Adenosyl-L-methionine_C15H22N6O5S + 2-Hexaprenyl-6-methoxy-1,4-benzoquinone_C37H54O3 -> S-Adenosyl-L-homocysteine_C14H20N6O5S + 2-Hexaprenyl-3-methyl-6-methoxy-1,4-benzoquinone_C38H56O3. ubiquinone/menaquinone biosynthesis methyltransferase, encoded by PICST_71892.
- H+_H + Oxygen_O2 + NADPH_C21H30N7O17P3 + 2-Hexaprenyl-3-methyl-6-methoxy-1,4-benzoquinone_C38H56O3 -> H2O_H2O + NADP+_C21H29N7O17P3 + 2-Hexaprenyl-3-methyl-5-hydroxy-6-methoxy-1,4-benzoquinone_C38H56O4. Coq7, encoded by PICST_73817 or PICST_32861.
- S-Adenosyl-L-methionine_C15H22N6O5S + 2-Hexaprenyl-3-methyl-5-hydroxy-6-methoxy-1,4-benzoquinone_C38H56O4 -> Ubiquinone + S-Adenosyl-L-homocysteine_C14H20N6O5S. S-adenosyl-L-methionine:2-hexaprenyl-3-methyl-5-hydroxy-6-methoxy-, encoded by PICST_31991.
- Chorismate_C10H10O6 -> Pyruvate_C3H4O3 + 4-Hydroxybenzoate_C7H6O3. chorismate pyruvate-lyase (4-hydroxybenzoate-forming), encoded by PICST_74393.

Subsystem: Ubiquinone and other terpenoid-quinone biosynthesis